Gut microbiome atlas model msp_0517: Starch and sucrose metabolism
Organism: Bacteroidales bacterium H10 (metagenomic species pangenome msp_0517)
17 reactions.
The model file names no subsystems; reactions are grouped by the subsystem or pathway that their identifiers have in BiGG, VMH, KEGG or MetaCyc, so a group may be only a fragment of its pathway.

- H2O + CELB → 2 beta-D-Glucose in the cytosol. beta-D-Glucoside glucohydrolase (EC 3.2.1.21), no gene assigned.
- H2O + CELB → 2 D-Glucose in the cytosol. 1,4-beta-D-Glucan glucohydrolase (EC 3.2.1.74, 3.2.1.21), no gene assigned.
- Phosphate + H+ + Maltose ⇌ D-Glucose + beta-D-Glucose 1-phosphate in the cytosol. Maltose:orthophosphate 1-beta-D-glucosyltransferase (EC 2.4.1.8), no gene assigned.
- Phosphate + H+ + TRHL ⇌ D-Glucose + beta-D-Glucose 1-phosphate in the cytosol. alpha,alpha-Trehalose:orthophosphate beta-D-glucosyltransferase (EC 2.4.1.64), no gene assigned.
- Maltose + Amylotriose ⇌ D-Glucose + Maltotetraose in the cytosol. Amylomaltase (maltotriose) (EC 2.4.1.25), no gene assigned.
- Maltose + Maltotetraose ⇌ D-Glucose + Maltopentaose in the cytosol. Amylomaltase (maltotetraose) (EC 2.4.1.25), no gene assigned.
- Maltose + Maltopentaose ⇌ D-Glucose + Maltohexaose in the cytosol. Amylomaltase (maltopentaose) (EC 2.4.1.25), no gene assigned.
- beta-D-Glucose 1-phosphate ⇌ beta-D-Glucose 6-phosphate in the cytosol. beta-D-Glucose 1-phosphate 1,6-phosphomutase (EC 5.4.2.6), no gene assigned.
- UDPglucuronate ⇌ UDPgalacturonate in the cytosol. UDPglucuronate 4-epimerase (EC 5.1.3.6), no gene assigned.
- H2O + Starch → D-Glucose + Amylose in the cytosol. Dextrin 6-alpha-D-glucanohydrolase (EC 3.2.1.33), no gene assigned.
- Phosphate + H+ + Starch ⇌ Glucose-1-phosphate + Amylose in the cytosol. 1,4-alpha-D-Glucan:orthophosphate alpha-D-glucosyltransferase (EC 2.4.1.1), no gene assigned.
- ATP + Glucose-1-phosphate ⇌ PPi + ADPglucose in the cytosol. ATP:alpha-D-glucose-1-phosphate adenyltransferase (EC 2.7.7.27), no gene assigned.
- H2O + Cyclomaltodextrin → Maltodextrin in the cytosol. Cyclomaltodextrin dextrin-hydrolase (decyclizing) (EC 3.2.1.54), no gene assigned.
- H2O + D-Glucoside → D-Glucose + ROH in the cytosol. D-Glucoside glucohydrolase (EC 3.2.1.21), no gene assigned.
- Starch → 4 D-Glucose + Maltose in the cytosol. 1,4-alpha-D-Glucan maltohydrolase (EC 3.2.1.2), no gene assigned.
- H2O + Maltose → 2 D-Glucose in the cytosol. alpha-D-Glucoside glucohydrolase (EC 3.2.1.20), no gene assigned.
- Maltose ⇌ TRHL in the cytosol. Maltose alpha-D-glucosylmutase (EC 5.4.99.16), no gene assigned.